KBase model GCF_000761155.1: Phenylalanine metabolism
Organism: Pseudomonas rhizosphaerae
5 reactions and 12 genes.
The model file names no subsystems; reactions are grouped by the subsystem or pathway that their identifiers have in BiGG, VMH, KEGG or MetaCyc, so a group may be only a fragment of its pathway.

1. 2-phenylacetamide amidohydrolase, EC 3.5.1.4
   H2O + H+ + 2-Phenylacetamide ⇌ NH3 + PACT  (cytosol)
   Genes: LT40_RS17945 and LT40_RS03575 and LT40_RS20810

2. (S)-3-hydroxyacyl-CoA:NAD+ oxidoreductase, EC 1.1.1.157, 1.1.1.35
   NAD + 4 H+ + (3S)-3-Hydroxyadipyl-CoA ⇌ NADH + 3-Oxoadipyl-CoA  (cytosol)
   Genes: LT40_RS17470 and LT40_RS07275 and LT40_RS04540

3. 2-oxopent-4-enoate hydratase, EC 4.2.1.80
   H2O + Oxopent-4-enoate → 4-Hydroxy-2-oxovalerate  (cytosol)
   Genes: LT40_RS05855 and LT40_RS11685

4. L-Phenylalanine:2-oxoglutarate aminotransferase, EC 2.6.1.1, 2.6.1.5, 2.6.1.57
   2-Oxoglutarate + L-Phenylalanine ⇌ L-Glutamate + Phenylpyruvate  (cytosol)
   Genes: LT40_RS05265 or (LT40_RS06155 and LT40_RS03865) or LT40_RS05265

5. Phenylpyruvate:oxygen oxidoreductase (hydroxylating,decarboxylating), EC 1.13.11.27
   O2 + Phenylpyruvate → CO2 + 2-Hydroxyphenylacetate  (cytosol)
   Genes: LT40_RS19225

Genes: LT40_RS17945, LT40_RS03575, LT40_RS20810, LT40_RS19225, LT40_RS17470, LT40_RS07275, LT40_RS04540, LT40_RS05855, LT40_RS11685, LT40_RS05265, LT40_RS06155, LT40_RS03865